Organism: Vibrio fluvialis 560
Category: Metabolite Pathway / Metabolic
Propagated by homology from SMP0000991

## Description
The biosynthesis of isoprenoids starts with a D-glyceraldehyde 3-phosphate interacting with a hydrogen ion through a 1-deoxyxylulose-5-phosphate synthase resulting in a carbon dioxide and 1-Deoxy-D-xylulose. The latter compound then interacts with a hydrogen ion through a NADPH driven 1-deoxy-D-xylulose 5-phosphate reductoisomerase resulting in a NADP and a 2-C-methyl-D-erythritol 4-phosphate. The latter compound then interacts with a cytidine triphosphate and a hydrogen ion through a 4-diphosphocytidyl-2C-methyl-D-erythritol synthase resulting in a pyrophosphate and a 4-(cytidine 5'-diphospho)-2-C-methyl-D-erythritol. The latter compound is then phosphorylated through an ATP driven 4-diphosphocytidyl-2-C-methylerythritol kinase resulting in a release of an ADP, a hydrogen ion and a 2-phospho-4-(cytidine 5'-diphospho)-2-C-methyl-D-erythritol. The latter compound then interacts with a 2C-methyl-D-erythritol 2,4-cyclodiphosphate synthase resulting in the release of a 2-C-methyl-D-erythritol-2,4-cyclodiphosphate resulting in the release of a cytidine monophosphate and 2-C-methyl-D-erythritol-2,4-cyclodiphosphate. The latter compound then interacts with a reduced flavodoxin through a 1-hydroxy-2-methyl-2-(E)-butenyl 4-diphosphate synthase resulting in the release of a water molecule, a hydrogen ion, an oxidized flavodoxin and a 1-hydroxy-2-methyl-2-(E)-butenyl 4-diphosphate. The compound 1-hydroxy-2-methyl-2-(E)-butenyl 4-diphosphate can interact with an NADPH,a hydrogen ion through a 1-hydroxy-2-methyl-2-(E)-butenyl 4-diphosphate reductase resulting in a NADP, a water molecule and either a Dimethylallylpyrophosphate or a Isopentenyl pyrophosphate. These two last compounds can be are isomers that can be produced through a isopentenyl diphosphate isomerase. Dimethylallylpyrophosphate interacts with the isopentenyl pyrophosphate through a geranyl diphosphate synthase / farnesyl diphosphate synthase resulting in a pyrophosphate and a geranyl--PP. The latter compound interacts with a Isopentenyl pyrophosphate through a geranyl diphosphate synthase / farnesyl diphosphate synthase resulting in the release of a pyrophosphate and a farnesyl pyrophosphate. The latter compound interacts with isopentenyl pyrophosphate either through a undecaprenyl diphosphate synthase resulting in a release of a pyrophosphate and a di-trans,octa-cis-undecaprenyl diphosphate or through a octaprenyl diphosphate synthase resulting in a pyrophosphate and an octaprenyl diphosphate

Pathway: Secondary Metabolites: Isoprenoid Biosynthesis (Nonmevalonate Pathway) (SMP0449823)